AGORA2 Escherichia coli KTE108: Fatty acid synthesis
Organism: Escherichia coli KTE108
132 reactions and 12 genes.

1. 10-methyl-trans-undec-2-enoyl-ACPNAD+ oxidoreductase (A-specific), EC 1.3.1.9
   10-methyl-trans-undec-2-enoyl-ACP + proton + Nicotinamide adenine dinucleotide - reduced => 10-methyl-undecanoyl-ACP + Nicotinamide adenine dinucleotide  (cytosol)
   Genes: A1WU_RS09130
   MetaNetX MNXR27722

2. 10-methyl-undecanoyl-ACPmalonyl-[acyl-carrier-protein] C-acyltransferase (decarboxylating), EC 2.3.1.41
   10-methyl-undecanoyl-ACP + proton + Malonyl-[acyl-carrier protein] => 12-methyl-3-oxo-tridecanoyl-ACP + acyl carrier protein + Carbon dioxide  (cytosol)
   Genes: A1WU_RS10415 and A1WU_RS10435
   MetaNetX MNXR47572

3. 12-methyl-3-oxo-tridecanoyl-ACPNADP+ oxidoreductase, EC 1.1.1.100
   12-methyl-3-oxo-tridecanoyl-ACP + proton + Nicotinamide adenine dinucleotide phosphate - reduced <=> 12-methyl-3-hydroxy-tridecanoyl-ACP + Nicotinamide adenine dinucleotide phosphate  (cytosol)
   Genes: A1WU_RS05685 or A1WU_RS10425
   MetaNetX MNXR27700

4. Fatty-acyl-ACP synthase (n-C14:0ACP), reversed
   acyl carrier protein + Carbon dioxide + Water + Myristoyl-ACP (n-C14:0ACP) + 2 Nicotinamide adenine dinucleotide phosphate => Dodecanoyl-ACP (n-C12:0ACP) + 3 proton + Malonyl-[acyl-carrier protein] + 2 Nicotinamide adenine dinucleotide phosphate - reduced  (cytosol)
   MetaNetX MNXR55397

5. 3-oxoacyl-[acyl-carrier-protein] synthase (n-C14:0), EC 2.3.1.41
   Dodecanoyl-ACP (n-C12:0ACP) + proton + Malonyl-[acyl-carrier protein] => 3-Oxotetradecanoyl-[acyl-carrier protein] + acyl carrier protein + Carbon dioxide  (cytosol)
   Genes: (A1WU_RS10415 and A1WU_RS10435) or A1WU_RS03730
   MetaNetX MNXR81382

6. 3-oxoacyl-[acyl-carrier-protein] reductase (n-C14:0), EC 1.1.1.100
   3-Oxotetradecanoyl-[acyl-carrier protein] + proton + Nicotinamide adenine dinucleotide phosphate - reduced <=> (R)-3-Hydroxytetradecanoyl-[acyl-carrier protein] + Nicotinamide adenine dinucleotide phosphate  (cytosol)
   Genes: A1WU_RS10425 or A1WU_RS05685
   MetaNetX MNXR68185

7. 3-hydroxyacyl-[acyl-carrier-protein] dehydratase (n-C14:0), EC 4.2.1.59
   (R)-3-Hydroxytetradecanoyl-[acyl-carrier protein] => Water + trans-Tetradec-2-enoyl-[acyl-carrier protein]  (cytosol)
   MetaNetX MNXR68170

8. enoyl-[acyl-carrier-protein] reductase (NADH) (n-C14:0), EC 1.3.1.9
   proton + Nicotinamide adenine dinucleotide - reduced + trans-Tetradec-2-enoyl-[acyl-carrier protein] => Myristoyl-ACP (n-C14:0ACP) + Nicotinamide adenine dinucleotide  (cytosol)
   Genes: A1WU_RS09130
   MetaNetX MNXR68773

9. 3-oxoacyl-[acyl-carrier-protein] synthase (n-C16:0), EC 2.3.1.41
   proton + Malonyl-[acyl-carrier protein] + Myristoyl-ACP (n-C14:0ACP) => 3-Oxohexadecanoyl-[acyl-carrier protein] + acyl carrier protein + Carbon dioxide  (cytosol)
   Genes: (A1WU_RS10415 and A1WU_RS10435) or A1WU_RS03730
   MetaNetX MNXR81383

10. 3-oxoacyl-[acyl-carrier-protein] reductase (n-C16:0), EC 1.1.1.100
   3-Oxohexadecanoyl-[acyl-carrier protein] + proton + Nicotinamide adenine dinucleotide phosphate - reduced <=> R-3-hydroxypalmitoyl-[acyl-carrier protein] + Nicotinamide adenine dinucleotide phosphate  (cytosol)
   Genes: A1WU_RS05685 or A1WU_RS10425
   MetaNetX MNXR68186

11. 3-hydroxyacyl-[acyl-carrier-protein] dehydratase (n-C16:0), EC 4.2.1.59
   R-3-hydroxypalmitoyl-[acyl-carrier protein] => Water + trans-Hexadec-2-enoyl-[acyl-carrier protein]  (cytosol)
   MetaNetX MNXR68172

12. enoyl-[acyl-carrier-protein] reductase (NADH) (n-C16:0), EC 1.3.1.9
   proton + Nicotinamide adenine dinucleotide - reduced + trans-Hexadec-2-enoyl-[acyl-carrier protein] => Nicotinamide adenine dinucleotide + Palmitoyl-ACP (n-C16:0ACP)  (cytosol)
   Genes: A1WU_RS09130
   MetaNetX MNXR74372

13. 3-oxoacyl-[acyl-carrier-protein] synthase (n-C18:0), EC 2.3.1.41
   proton + Malonyl-[acyl-carrier protein] + Palmitoyl-ACP (n-C16:0ACP) => 3-Oxooctadecanoyl-[acyl-carrier protein] + acyl carrier protein + Carbon dioxide  (cytosol)
   Genes: A1WU_RS10415 and A1WU_RS10435
   MetaNetX MNXR79893

14. 3-oxoacyl-[acyl-carrier-protein] reductase (n-C18:0), EC 1.1.1.100
   3-Oxooctadecanoyl-[acyl-carrier protein] + proton + Nicotinamide adenine dinucleotide phosphate - reduced <=> (R)-3-Hydroxyoctadecanoyl-[acyl-carrier protein] + Nicotinamide adenine dinucleotide phosphate  (cytosol)
   Genes: A1WU_RS05685 or A1WU_RS10425
   MetaNetX MNXR27735

15. 3-hydroxyacyl-[acyl-carrier-protein] dehydratase (n-C18:0), EC 4.2.1.59
   (R)-3-Hydroxyoctadecanoyl-[acyl-carrier protein] => Water + trans-octadec-2-enoyl-[acyl-carrier protein]  (cytosol)
   MetaNetX MNXR27736

16. enoyl-[acyl-carrier-protein] reductase (NADH) (n-C18:0), EC 1.3.1.9
   proton + Nicotinamide adenine dinucleotide - reduced + trans-octadec-2-enoyl-[acyl-carrier protein] => Nicotinamide adenine dinucleotide + Octadecanoyl-ACP (n-C18:0ACP)  (cytosol)
   Genes: A1WU_RS09130
   MetaNetX MNXR27738

17. 3-oxoacyl-[acyl-carrier-protein] synthase (n-C10:0), EC 2.3.1.41
   proton + Malonyl-[acyl-carrier protein] + Octanoyl-ACP (n-C8:0ACP) => 3-Oxodecanoyl-[acyl-carrier protein] + acyl carrier protein + Carbon dioxide  (cytosol)
   Genes: (A1WU_RS10415 and A1WU_RS10435) or A1WU_RS03730
   MetaNetX MNXR81380

18. 3-oxoacyl-[acyl-carrier-protein] reductase (n-C10:0), EC 1.1.1.100
   3-Oxodecanoyl-[acyl-carrier protein] + proton + Nicotinamide adenine dinucleotide phosphate - reduced <=> (R)-3-Hydroxydecanoyl-[acyl-carrier protein] + Nicotinamide adenine dinucleotide phosphate  (cytosol)
   Genes: A1WU_RS05685 or A1WU_RS10425
   MetaNetX MNXR68183

19. 3-hydroxyacyl-[acyl-carrier-protein] dehydratase (n-C10:0), EC 4.2.1.59
   (R)-3-Hydroxydecanoyl-[acyl-carrier protein] => Water + trans-Dec-2-enoyl-[acyl-carrier protein]  (cytosol)
   MetaNetX MNXR68167

20. enoyl-[acyl-carrier-protein] reductase (NADH) (n-C10:0), EC 1.3.1.9
   proton + Nicotinamide adenine dinucleotide - reduced + trans-Dec-2-enoyl-[acyl-carrier protein] => Decanoyl-ACP (n-C10:0ACP) + Nicotinamide adenine dinucleotide  (cytosol)
   Genes: A1WU_RS09130
   MetaNetX MNXR68768

21. 3-oxoacyl-[acyl-carrier-protein] synthase (n-C12:0), EC 2.3.1.41
   Decanoyl-ACP (n-C10:0ACP) + proton + Malonyl-[acyl-carrier protein] => 3-Oxododecanoyl-[acyl-carrier protein] + acyl carrier protein + Carbon dioxide  (cytosol)
   Genes: (A1WU_RS10435 and A1WU_RS10415) or A1WU_RS03730
   MetaNetX MNXR81381

22. 3-oxoacyl-[acyl-carrier-protein] reductase (n-C12:0), EC 1.1.1.100
   3-Oxododecanoyl-[acyl-carrier protein] + proton + Nicotinamide adenine dinucleotide phosphate - reduced <=> (R)-3-Hydroxydodecanoyl-[acyl-carrier protein] + Nicotinamide adenine dinucleotide phosphate  (cytosol)
   Genes: A1WU_RS10425 or A1WU_RS05685
   MetaNetX MNXR68184

23. 3-hydroxyacyl-[acyl-carrier-protein] dehydratase (n-C12:0), EC 4.2.1.59
   (R)-3-Hydroxydodecanoyl-[acyl-carrier protein] => Water + trans-Dodec-2-enoyl-[acyl-carrier protein]  (cytosol)
   MetaNetX MNXR68168

24. enoyl-[acyl-carrier-protein] reductase (NADH) (n-C12:0), EC 1.3.1.9
   proton + Nicotinamide adenine dinucleotide - reduced + trans-Dodec-2-enoyl-[acyl-carrier protein] => Dodecanoyl-ACP (n-C12:0ACP) + Nicotinamide adenine dinucleotide  (cytosol)
   Genes: A1WU_RS09130
   MetaNetX MNXR68770

25. 10-methyl-dodecanoyl-ACPmalonyl-[acyl-carrier-protein] C-acyltransferase (decarboxylating), EC 2.3.1.41
   10-methyl-dodecanoyl-ACP + proton + Malonyl-[acyl-carrier protein] => 12-methyl-3-oxo-tetra-decanoyl-ACP + acyl carrier protein + Carbon dioxide  (cytosol)
   Genes: A1WU_RS10415 and A1WU_RS10435
   MetaNetX MNXR47558

26. 12-methyl-3-oxo-tetra-decanoyl-ACPNADP+ oxidoreductase, EC 1.1.1.100
   12-methyl-3-oxo-tetra-decanoyl-ACP + proton + Nicotinamide adenine dinucleotide phosphate - reduced <=> 12-methyl-3-hydroxy-tetra-decanoyl-ACP + Nicotinamide adenine dinucleotide phosphate  (cytosol)
   Genes: A1WU_RS10425 or A1WU_RS05685
   MetaNetX MNXR27650

27. 12-methyl-3-hydroxy-tetra-decanoyl-ACP hydro-lyase, EC 4.2.1.59
   12-methyl-3-hydroxy-tetra-decanoyl-ACP => 12-methyl-trans-tetra-dec-2-enoyl-ACP + Water  (cytosol)
   MetaNetX MNXR27651

28. 12-methyl-trans-tetra-dec-2-enoyl-ACPNAD+ oxidoreductase (A-specific), EC 1.3.1.9
   12-methyl-trans-tetra-dec-2-enoyl-ACP + proton + Nicotinamide adenine dinucleotide - reduced => 12-methyl-tetra-decanoyl-ACP + Nicotinamide adenine dinucleotide  (cytosol)
   Genes: A1WU_RS09130
   MetaNetX MNXR27711

29. 12-methyl-tetra-decanoyl-ACPmalonyl-[acyl-carrier-protein] C-acyltransferase (decarboxylating), EC 2.3.1.41
   12-methyl-tetra-decanoyl-ACP + proton + Malonyl-[acyl-carrier protein] => 14-methyl-3-oxo-hexa-decanoyl-ACP + acyl carrier protein + Carbon dioxide  (cytosol)
   Genes: A1WU_RS10435 and A1WU_RS10415
   MetaNetX MNXR47559

30. 14-methyl-3-oxo-hexa-decanoyl-ACPNADP+ oxidoreductase, EC 1.1.1.100
   14-methyl-3-oxo-hexa-decanoyl-ACP + proton + Nicotinamide adenine dinucleotide phosphate - reduced <=> 14-methyl-3-hydroxy-hexa-decanoyl-ACP + Nicotinamide adenine dinucleotide phosphate  (cytosol)
   Genes: A1WU_RS05685 or A1WU_RS10425
   MetaNetX MNXR27654

31. 14-methyl-3-hydroxy-hexa-decanoyl-ACP hydro-lyase, EC 4.2.1.59
   14-methyl-3-hydroxy-hexa-decanoyl-ACP => 14-methyl-trans-hexa-dec-2-enoyl-ACP + Water  (cytosol)
   MetaNetX MNXR27655

32. 14-methyl-trans-hexa-dec-2-enoyl-ACPNAD+ oxidoreductase (A-specific), EC 1.3.1.9
   14-methyl-trans-hexa-dec-2-enoyl-ACP + proton + Nicotinamide adenine dinucleotide - reduced => 14-methyl-hexa-decanoyl-ACP + Nicotinamide adenine dinucleotide  (cytosol)
   Genes: A1WU_RS09130
   MetaNetX MNXR27712

33. 11-methyl-dodecanoyl-ACPmalonyl-[acyl-carrier-protein] C-acyltransferase (decarboxylating), EC 2.3.1.41
   11-methyl-dodecanoyl-ACP + proton + Malonyl-[acyl-carrier protein] => 13-methyl-3-oxo-tetra-decanoyl-ACP + acyl carrier protein + Carbon dioxide  (cytosol)
   Genes: A1WU_RS10415 and A1WU_RS10435
   MetaNetX MNXR47565

34. 13-methyl-3-oxo-tetra-decanoyl-ACPNADP+ oxidoreductase, EC 1.1.1.100
   13-methyl-3-oxo-tetra-decanoyl-ACP + proton + Nicotinamide adenine dinucleotide phosphate - reduced <=> 13-methyl-3-hydroxy-tetra-decanoyl-ACP + Nicotinamide adenine dinucleotide phosphate  (cytosol)
   Genes: A1WU_RS05685 or A1WU_RS10425
   MetaNetX MNXR27675

35. 13-methyl-3-hydroxy-tetra-decanoyl-ACP hydro-lyase, EC 4.2.1.59
   13-methyl-3-hydroxy-tetra-decanoyl-ACP => 13-methyl-trans-tetra-dec-2-enoyl-ACP + Water  (cytosol)
   MetaNetX MNXR27676

36. 13-methyl-trans-tetra-dec-2-enoyl-ACPNAD+ oxidoreductase (A-specific), EC 1.3.1.9
   13-methyl-trans-tetra-dec-2-enoyl-ACP + proton + Nicotinamide adenine dinucleotide - reduced => 13-methyl-tetra-decanoyl-ACP + Nicotinamide adenine dinucleotide  (cytosol)
   Genes: A1WU_RS09130
   MetaNetX MNXR27717

37. 13-methyl-tetra-decanoyl-ACPmalonyl-[acyl-carrier-protein] C-acyltransferase (decarboxylating), EC 2.3.1.41
   13-methyl-tetra-decanoyl-ACP + proton + Malonyl-[acyl-carrier protein] => 15-methyl-3-oxo-hexa-decanoyl-ACP + acyl carrier protein + Carbon dioxide  (cytosol)
   Genes: A1WU_RS10435 and A1WU_RS10415
   MetaNetX MNXR47566

38. 15-methyl-3-oxo-hexa-decanoyl-ACPNADP+ oxidoreductase, EC 1.1.1.100
   15-methyl-3-oxo-hexa-decanoyl-ACP + proton + Nicotinamide adenine dinucleotide phosphate - reduced <=> 15-methyl-3-hydroxy-hexa-decanoyl-ACP + Nicotinamide adenine dinucleotide phosphate  (cytosol)
   Genes: A1WU_RS05685 or A1WU_RS10425
   MetaNetX MNXR27679

39. 15-methyl-3-hydroxy-hexa-decanoyl-ACP hydro-lyase, EC 4.2.1.59
   15-methyl-3-hydroxy-hexa-decanoyl-ACP => 15-methyl-trans-hexa-dec-2-enoyl-ACP + Water  (cytosol)
   MetaNetX MNXR27680

40. 15-methyl-trans-hexa-dec-2-enoyl-ACPNAD+ oxidoreductase (A-specific), EC 1.3.1.9
   15-methyl-trans-hexa-dec-2-enoyl-ACP + proton + Nicotinamide adenine dinucleotide - reduced => 15-methyl-hexa-decanoyl-ACP + Nicotinamide adenine dinucleotide  (cytosol)
   Genes: A1WU_RS09130
   MetaNetX MNXR27718

41. 12-methyl-tridecanoyl-ACPmalonyl-[acyl-carrier-protein] C-acyltransferase (decarboxylating), EC 2.3.1.41
   12-methyl-tridecanoyl-ACP + proton + Malonyl-[acyl-carrier protein] => 14-methyl-3-oxo-pentadecanoyl-ACP + acyl carrier protein + Carbon dioxide  (cytosol)
   Genes: A1WU_RS10435 and A1WU_RS10415
   MetaNetX MNXR47573

42. 14-methyl-3-oxo-pentadecanoyl-ACPNADP+ oxidoreductase, EC 1.1.1.100
   14-methyl-3-oxo-pentadecanoyl-ACP + proton + Nicotinamide adenine dinucleotide phosphate - reduced <=> 14-methyl-3-hydroxy-pentadecanoyl-ACP + Nicotinamide adenine dinucleotide phosphate  (cytosol)
   Genes: A1WU_RS05685 or A1WU_RS10425
   MetaNetX MNXR27704

43. 2-methylpropionyl-ACPmalonyl-[acyl-carrier-protein] C-acyltransferase (decarboxylating), EC 2.3.1.41
   2-methylpropionyl-ACP,isobutyryl-ACP + proton + Malonyl-[acyl-carrier protein] => 4-methyl-3-oxo-pentanoyl-ACP + acyl carrier protein + Carbon dioxide  (cytosol)
   Genes: A1WU_RS10435 and A1WU_RS10415
   MetaNetX MNXR47568

44. 4-methyl-3-oxo-pentanoyl-ACPNADP+ oxidoreductase, EC 1.1.1.100
   4-methyl-3-oxo-pentanoyl-ACP + proton + Nicotinamide adenine dinucleotide phosphate - reduced <=> 4-methyl-3-hydroxy-pentanoyl-ACP + Nicotinamide adenine dinucleotide phosphate  (cytosol)
   Genes: A1WU_RS05685 or A1WU_RS10425
   MetaNetX MNXR27684

45. 3-methylbutanoyl-ACPmalonyl-[acyl-carrier-protein] C-acyltransferase (decarboxylating), EC 2.3.1.41
   3-methylbutanoyl-ACP,isovaleryl-ACP + proton + Malonyl-[acyl-carrier protein] => 5-methyl-3-oxo-hexanoyl-ACP + acyl carrier protein + Carbon dioxide  (cytosol)
   Genes: A1WU_RS10415 and A1WU_RS10435
   MetaNetX MNXR47561

46. 5-methyl-3-oxo-hexanoyl-ACPNADP+ oxidoreductase, EC 1.1.1.100
   5-methyl-3-oxo-hexanoyl-ACP + proton + Nicotinamide adenine dinucleotide phosphate - reduced <=> 5-methyl-3-hydroxy-hexanoyl-ACP + Nicotinamide adenine dinucleotide phosphate  (cytosol)
   Genes: A1WU_RS05685 or A1WU_RS10425
   MetaNetX MNXR27659

47. 5-methyl-3-hydroxy-hexanoyl-ACP hydro-lyase, EC 4.2.1.59
   5-methyl-3-hydroxy-hexanoyl-ACP => 5-methyl-trans-hex-2-enoyl-ACP + Water  (cytosol)
   MetaNetX MNXR27660

48. 5-methyl-trans-hex-2-enoyl-ACPNAD+ oxidoreductase (A-specific), EC 1.3.1.9
   5-methyl-trans-hex-2-enoyl-ACP + proton + Nicotinamide adenine dinucleotide - reduced => 5-methyl-hexanoyl-ACP + Nicotinamide adenine dinucleotide  (cytosol)
   Genes: A1WU_RS09130
   MetaNetX MNXR27713

49. 5-methyl-hexanoyl-ACPmalonyl-[acyl-carrier-protein] C-acyltransferase (decarboxylating), EC 2.3.1.41
   5-methyl-hexanoyl-ACP + proton + Malonyl-[acyl-carrier protein] => 7-methyl-3-oxo-octanoyl-ACP + acyl carrier protein + Carbon dioxide  (cytosol)
   Genes: A1WU_RS10415 and A1WU_RS10435
   MetaNetX MNXR47562

50. 7-methyl-3-oxo-octanoyl-ACPNADP+ oxidoreductase, EC 1.1.1.100
   7-methyl-3-oxo-octanoyl-ACP + proton + Nicotinamide adenine dinucleotide phosphate - reduced <=> 7-methyl-3-hydroxy-octanoyl-ACP + Nicotinamide adenine dinucleotide phosphate  (cytosol)
   Genes: A1WU_RS10425 or A1WU_RS05685
   MetaNetX MNXR27663

51. 7-methyl-3-hydroxy-octanoyl-ACP hydro-lyase, EC 4.2.1.59
   7-methyl-3-hydroxy-octanoyl-ACP => 7-methyl-trans-oct-2-enoyl-ACP + Water  (cytosol)
   MetaNetX MNXR27664

52. 7-methyl-trans-oct-2-enoyl-ACPNAD+ oxidoreductase (A-specific), EC 1.3.1.9
   7-methyl-trans-oct-2-enoyl-ACP + proton + Nicotinamide adenine dinucleotide - reduced => 7-methyl-octanoyl-ACP + Nicotinamide adenine dinucleotide  (cytosol)
   Genes: A1WU_RS09130
   MetaNetX MNXR27714

53. 7-methyl-octanoyl-ACPmalonyl-[acyl-carrier-protein] C-acyltransferase (decarboxylating), EC 2.3.1.41
   7-methyl-octanoyl-ACP + proton + Malonyl-[acyl-carrier protein] => 9-methyl-3-oxo-decanoyl-ACP + acyl carrier protein + Carbon dioxide  (cytosol)
   Genes: A1WU_RS10415 and A1WU_RS10435
   MetaNetX MNXR47563

54. 9-methyl-3-oxo-decanoyl-ACPNADP+ oxidoreductase, EC 1.1.1.100
   9-methyl-3-oxo-decanoyl-ACP + proton + Nicotinamide adenine dinucleotide phosphate - reduced <=> 9-methyl-3-hydroxy-decanoyl-ACP + Nicotinamide adenine dinucleotide phosphate  (cytosol)
   Genes: A1WU_RS05685 or A1WU_RS10425
   MetaNetX MNXR27667

55. 9-methyl-3-hydroxy-decanoyl-ACP hydro-lyase, EC 4.2.1.59
   9-methyl-3-hydroxy-decanoyl-ACP => 9-methyl-trans-dec-2-enoyl-ACP + Water  (cytosol)
   MetaNetX MNXR27668

56. 9-methyl-trans-dec-2-enoyl-ACPNAD+ oxidoreductase (A-specific), EC 1.3.1.9
   9-methyl-trans-dec-2-enoyl-ACP + proton + Nicotinamide adenine dinucleotide - reduced => 9-methyl-decanoyl-ACP + Nicotinamide adenine dinucleotide  (cytosol)
   Genes: A1WU_RS09130
   MetaNetX MNXR27715

57. 9-methyl-decanoyl-ACPmalonyl-[acyl-carrier-protein] C-acyltransferase (decarboxylating), EC 2.3.1.41
   9-methyl-decanoyl-ACP + proton + Malonyl-[acyl-carrier protein] => 11-methyl-3-oxo-dodecanoyl-ACP + acyl carrier protein + Carbon dioxide  (cytosol)
   Genes: A1WU_RS10435 and A1WU_RS10415
   MetaNetX MNXR47564

58. 11-methyl-3-oxo-dodecanoyl-ACPNADP+ oxidoreductase, EC 1.1.1.100
   11-methyl-3-oxo-dodecanoyl-ACP + proton + Nicotinamide adenine dinucleotide phosphate - reduced <=> 11-methyl-3-hydroxy-dodecanoyl-ACP + Nicotinamide adenine dinucleotide phosphate  (cytosol)
   Genes: A1WU_RS05685 or A1WU_RS10425
   MetaNetX MNXR27671

59. 11-methyl-3-hydroxy-dodecanoyl-ACP hydro-lyase, EC 4.2.1.59
   11-methyl-3-hydroxy-dodecanoyl-ACP => 11-methyl-trans-dodec-2-enoyl-ACP + Water  (cytosol)
   MetaNetX MNXR27672

60. 11-methyl-trans-dodec-2-enoyl-ACPNAD+ oxidoreductase (A-specific), EC 1.3.1.9
   11-methyl-trans-dodec-2-enoyl-ACP + proton + Nicotinamide adenine dinucleotide - reduced => 11-methyl-dodecanoyl-ACP + Nicotinamide adenine dinucleotide  (cytosol)
   Genes: A1WU_RS09130
   MetaNetX MNXR27716

61. 4-methyl-3-oxo-hexanoyl-ACPmalonyl-[acyl-carrier-protein] C-acyltransferase (decarboxylating), EC 2.3.1.41
   2-methylbutanoyl-ACP,2-methylbutyryl-ACP + proton + Malonyl-[acyl-carrier protein] => 4-methyl-3-oxo-hexanoyl-ACP + acyl carrier protein + Carbon dioxide  (cytosol)
   Genes: A1WU_RS10435 and A1WU_RS10415
   MetaNetX MNXR47554

62. 4-methyl-3-oxo-hexanoyl-ACPNADP+ oxidoreductase, EC 1.1.1.100
   4-methyl-3-oxo-hexanoyl-ACP + proton + Nicotinamide adenine dinucleotide phosphate - reduced <=> 4-methyl-3-hydroxy-hexanoyl-ACP + Nicotinamide adenine dinucleotide phosphate  (cytosol)
   Genes: A1WU_RS05685 or A1WU_RS10425
   MetaNetX MNXR27634

63. 4-methyl-3-hydroxy-hexanoyl-ACP hydro-lyase, EC 4.2.1.59
   4-methyl-3-hydroxy-hexanoyl-ACP => 4-methyl-trans-hex-2-enoyl-ACP + Water  (cytosol)
   MetaNetX MNXR27635

64. 4-methyl-trans-hex-2-enoyl-ACPNAD+ oxidoreductase (A-specific), EC 1.3.1.9
   4-methyl-trans-hex-2-enoyl-ACP + proton + Nicotinamide adenine dinucleotide - reduced => 4-methyl-hexanoyl-ACP + Nicotinamide adenine dinucleotide  (cytosol)
   Genes: A1WU_RS09130
   MetaNetX MNXR27707

65. 4-methyl-hexanoyl-ACPmalonyl-[acyl-carrier-protein] C-acyltransferase (decarboxylating), EC 2.3.1.41
   4-methyl-hexanoyl-ACP + proton + Malonyl-[acyl-carrier protein] => 6-methyl-3-oxo-octanoyl-ACP + acyl carrier protein + Carbon dioxide  (cytosol)
   Genes: A1WU_RS10435 and A1WU_RS10415
   MetaNetX MNXR47555

66. 6-methyl-3-oxo-octanoyl-ACPNADP+ oxidoreductase, EC 1.1.1.100
   6-methyl-3-oxo-octanoyl-ACP + proton + Nicotinamide adenine dinucleotide phosphate - reduced <=> 6-methyl-3-hydroxy-octanoyl-ACP + Nicotinamide adenine dinucleotide phosphate  (cytosol)
   Genes: A1WU_RS10425 or A1WU_RS05685
   MetaNetX MNXR27638

67. 6-methyl-3-hydroxy-octanoyl-ACP hydro-lyase, EC 4.2.1.59
   6-methyl-3-hydroxy-octanoyl-ACP => 6-methyl-trans-oct-2-enoyl-ACP + Water  (cytosol)
   MetaNetX MNXR27639

68. 6-methyl-trans-oct-2-enoyl-ACPNAD+ oxidoreductase (A-specific), EC 1.3.1.9
   6-methyl-trans-oct-2-enoyl-ACP + proton + Nicotinamide adenine dinucleotide - reduced => 6-methyl-octanoyl-ACP + Nicotinamide adenine dinucleotide  (cytosol)
   Genes: A1WU_RS09130
   MetaNetX MNXR27708

69. 6-methyl-octanoyl-ACPmalonyl-[acyl-carrier-protein] C-acyltransferase (decarboxylating), EC 2.3.1.41
   6-methyl-octanoyl-ACP + proton + Malonyl-[acyl-carrier protein] => 8-methyl-3-oxo-decanoyl-ACP + acyl carrier protein + Carbon dioxide  (cytosol)
   Genes: A1WU_RS10415 and A1WU_RS10435
   MetaNetX MNXR47556

70. 8-methyl-3-oxo-decanoyl-ACPNADP+ oxidoreductase, EC 1.1.1.100
   8-methyl-3-oxo-decanoyl-ACP + proton + Nicotinamide adenine dinucleotide phosphate - reduced <=> 8-methyl-3-hydroxy-decanoyl-ACP + Nicotinamide adenine dinucleotide phosphate  (cytosol)
   Genes: A1WU_RS10425 or A1WU_RS05685
   MetaNetX MNXR27642

71. 8-methyl-3-hydroxy-decanoyl-ACP hydro-lyase, EC 4.2.1.59
   8-methyl-3-hydroxy-decanoyl-ACP => 8-methyl-trans-dec-2-enoyl-ACP + Water  (cytosol)
   MetaNetX MNXR27643

72. 8-methyl-trans-dec-2-enoyl-ACPNAD+ oxidoreductase (A-specific), EC 1.3.1.9
   8-methyl-trans-dec-2-enoyl-ACP + proton + Nicotinamide adenine dinucleotide - reduced => 8-methyl-decanoyl-ACP + Nicotinamide adenine dinucleotide  (cytosol)
   Genes: A1WU_RS09130
   MetaNetX MNXR27709

73. 8-methyl-decanoyl-ACPmalonyl-[acyl-carrier-protein] C-acyltransferase (decarboxylating), EC 2.3.1.41
   8-methyl-decanoyl-ACP + proton + Malonyl-[acyl-carrier protein] => 10-methyl-3-oxo-dodecanoyl-ACP + acyl carrier protein + Carbon dioxide  (cytosol)
   Genes: A1WU_RS10435 and A1WU_RS10415
   MetaNetX MNXR47557

74. 10-methyl-3-oxo-dodecanoyl-ACPNADP+ oxidoreductase, EC 1.1.1.100
   10-methyl-3-oxo-dodecanoyl-ACP + proton + Nicotinamide adenine dinucleotide phosphate - reduced <=> 10-methyl-3-hydroxy-dodecanoyl-ACP + Nicotinamide adenine dinucleotide phosphate  (cytosol)
   Genes: A1WU_RS10425 or A1WU_RS05685
   MetaNetX MNXR27646

75. 10-methyl-3-hydroxy-dodecanoyl-ACP hydro-lyase, EC 4.2.1.59
   10-methyl-3-hydroxy-dodecanoyl-ACP => 10-methyl-trans-dodec-2-enoyl-ACP + Water  (cytosol)
   MetaNetX MNXR27647

76. 10-methyl-trans-dodec-2-enoyl-ACPNAD+ oxidoreductase (A-specific), EC 1.3.1.9
   10-methyl-trans-dodec-2-enoyl-ACP + proton + Nicotinamide adenine dinucleotide - reduced => 10-methyl-dodecanoyl-ACP + Nicotinamide adenine dinucleotide  (cytosol)
   Genes: A1WU_RS09130
   MetaNetX MNXR27710

77. 4-methyl-pentanoyl-ACPmalonyl-[acyl-carrier-protein] C-acyltransferase (decarboxylating), EC 2.3.1.41
   4-methyl-pentanoyl-ACP + proton + Malonyl-[acyl-carrier protein] => 6-methyl-3-oxo-heptanoyl-ACP + acyl carrier protein + Carbon dioxide  (cytosol)
   Genes: A1WU_RS10415 and A1WU_RS10435
   MetaNetX MNXR47569

78. 6-methyl-3-oxo-heptanoyl-ACPNADP+ oxidoreductase, EC 1.1.1.100
   6-methyl-3-oxo-heptanoyl-ACP + proton + Nicotinamide adenine dinucleotide phosphate - reduced <=> 6-methyl-3-hydroxy-heptanoyl-ACP + Nicotinamide adenine dinucleotide phosphate  (cytosol)
   Genes: A1WU_RS10425 or A1WU_RS05685
   MetaNetX MNXR27688

79. 3-oxoacyl-[acyl-carrier-protein] synthase (n-C6:0), EC 2.3.1.41
   Butyryl-ACP (n-C4:0ACP) + proton + Malonyl-[acyl-carrier protein] => 3-Oxohexanoyl-[acyl-carrier protein] + acyl carrier protein + Carbon dioxide  (cytosol)
   Genes: (A1WU_RS10435 and A1WU_RS10415) or A1WU_RS03730
   MetaNetX MNXR81385

80. 3-oxoacyl-[acyl-carrier-protein] reductase (n-C6:0), EC 1.1.1.100
   3-Oxohexanoyl-[acyl-carrier protein] + proton + Nicotinamide adenine dinucleotide phosphate - reduced <=> (R)-3-Hydroxyhexanoyl-[acyl-carrier protein] + Nicotinamide adenine dinucleotide phosphate  (cytosol)
   Genes: A1WU_RS05685 or A1WU_RS10425
   MetaNetX MNXR68190

81. 3-hydroxyacyl-[acyl-carrier-protein] dehydratase (n-C6:0), EC 4.2.1.59
   (R)-3-Hydroxyhexanoyl-[acyl-carrier protein] => Water + trans-Hex-2-enoyl-[acyl-carrier protein]  (cytosol)
   MetaNetX MNXR68177

82. enoyl-[acyl-carrier-protein] reductase (NADH) (n-C6:0), EC 1.3.1.9
   proton + Nicotinamide adenine dinucleotide - reduced + trans-Hex-2-enoyl-[acyl-carrier protein] => Hexanoyl-ACP (n-C6:0ACP) + Nicotinamide adenine dinucleotide  (cytosol)
   Genes: A1WU_RS09130
   MetaNetX MNXR68780

83. 3-oxoacyl-[acyl-carrier-protein] synthase (n-C8:0), EC 2.3.1.41
   proton + Hexanoyl-ACP (n-C6:0ACP) + Malonyl-[acyl-carrier protein] => 3-Oxooctanoyl-[acyl-carrier protein] + acyl carrier protein + Carbon dioxide  (cytosol)
   Genes: (A1WU_RS10415 and A1WU_RS10435) or A1WU_RS03730
   MetaNetX MNXR81386

84. 3-oxoacyl-[acyl-carrier-protein] reductase (n-C8:0), EC 1.1.1.100
   3-Oxooctanoyl-[acyl-carrier protein] + proton + Nicotinamide adenine dinucleotide phosphate - reduced <=> (R)-3-Hydroxyoctanoyl-[acyl-carrier protein] + Nicotinamide adenine dinucleotide phosphate  (cytosol)
   Genes: A1WU_RS05685 or A1WU_RS10425
   MetaNetX MNXR68191

85. 3-hydroxyacyl-[acyl-carrier-protein] dehydratase (n-C8:0), EC 4.2.1.59
   (R)-3-Hydroxyoctanoyl-[acyl-carrier protein] => Water + trans-Oct-2-enoyl-[acyl-carrier protein]  (cytosol)
   MetaNetX MNXR68178

86. enoyl-[acyl-carrier-protein] reductase (NADH) (n-C8:0), EC 1.3.1.9
   proton + Nicotinamide adenine dinucleotide - reduced + trans-Oct-2-enoyl-[acyl-carrier protein] => Nicotinamide adenine dinucleotide + Octanoyl-ACP (n-C8:0ACP)  (cytosol)
   Genes: A1WU_RS09130
   MetaNetX MNXR68782

87. 6-methyl-heptanoyl-ACPmalonyl-[acyl-carrier-protein] C-acyltransferase (decarboxylating), EC 2.3.1.41
   6-methyl-heptanoyl-ACP + proton + Malonyl-[acyl-carrier protein] => 8-methyl-3-oxo-nonanoyl-ACP + acyl carrier protein + Carbon dioxide  (cytosol)
   Genes: A1WU_RS10435 and A1WU_RS10415
   MetaNetX MNXR47570

88. 8-methyl-3-oxo-nonanoyl-ACPNADP+ oxidoreductase, EC 1.1.1.100
   8-methyl-3-oxo-nonanoyl-ACP + proton + Nicotinamide adenine dinucleotide phosphate - reduced <=> 8-methyl-3-hydroxy-nonanoyl-ACP + Nicotinamide adenine dinucleotide phosphate  (cytosol)
   Genes: A1WU_RS10425 or A1WU_RS05685
   MetaNetX MNXR27692

89. 8-methyl-nonanoyl-ACPmalonyl-[acyl-carrier-protein] C-acyltransferase (decarboxylating), EC 2.3.1.41
   8-methyl-nonanoyl-ACP + proton + Malonyl-[acyl-carrier protein] => 10-methyl-3-oxo-undecanoyl-ACP + acyl carrier protein + Carbon dioxide  (cytosol)
   Genes: A1WU_RS10415 and A1WU_RS10435
   MetaNetX MNXR47571

90. 10-methyl-3-oxo-undecanoyl-ACPNADP+ oxidoreductase, EC 1.1.1.100
   10-methyl-3-oxo-undecanoyl-ACP + proton + Nicotinamide adenine dinucleotide phosphate - reduced <=> 10-methyl-3-hydroxy-undecanoyl-ACP + Nicotinamide adenine dinucleotide phosphate  (cytosol)
   Genes: A1WU_RS05685 or A1WU_RS10425
   MetaNetX MNXR27696

91. beta-ketoacyl-ACP synthase, EC 2.3.1.41
   Acetyl-ACP + proton + Malonyl-[acyl-carrier protein] => acyl carrier protein + Acetoacetyl-ACP + Carbon dioxide  (cytosol)
   Genes: (A1WU_RS10415 and A1WU_RS10435) or A1WU_RS03730
   MetaNetX MNXR83172

92. 3-oxoacyl-[acyl-carrier-protein] reductase (n-C4:0), EC 1.1.1.100
   Acetoacetyl-ACP + proton + Nicotinamide adenine dinucleotide phosphate - reduced <=> (3R)-3-Hydroxyacyl-[acyl-carrier protein] + Nicotinamide adenine dinucleotide phosphate  (cytosol)
   Genes: A1WU_RS10425 or A1WU_RS05685
   MetaNetX MNXR74285

93. 3-hydroxyacyl-[acyl-carrier-protein] dehydratase (n-C4:0), EC 4.2.1.59
   (3R)-3-Hydroxyacyl-[acyl-carrier protein] => But-2-enoyl-[acyl-carrier protein] + Water  (cytosol)
   MetaNetX MNXR71008

94. enoyl-[acyl-carrier-protein] reductase (NADH) (n-C4:0), EC 1.3.1.9
   But-2-enoyl-[acyl-carrier protein] + proton + Nicotinamide adenine dinucleotide - reduced => Butyryl-ACP (n-C4:0ACP) + Nicotinamide adenine dinucleotide  (cytosol)
   Genes: A1WU_RS09130

95. 12-methyl-trans-tridec-2-enoyl-ACPNAD+ oxidoreductase (A-specific), EC 1.3.1.9
   12-methyl-trans-tridec-2-enoyl-ACP + proton + Nicotinamide adenine dinucleotide - reduced => 12-methyl-tridecanoyl-ACP + Nicotinamide adenine dinucleotide  (cytosol)
   Genes: A1WU_RS09130
   MetaNetX MNXR27723

96. 14-methyl-trans-pentadec-2-enoyl-ACPNAD+ oxidoreductase (A-specific), EC 1.3.1.9
   14-methyl-trans-pentadec-2-enoyl-ACP + proton + Nicotinamide adenine dinucleotide - reduced => 14-methyl-pentadecanoyl-ACP + Nicotinamide adenine dinucleotide  (cytosol)
   Genes: A1WU_RS09130
   MetaNetX MNXR27724

97. 4-methyl-trans-pent-2-enoyl-ACPNAD+ oxidoreductase (A-specific), EC 1.3.1.9
   4-methyl-trans-pent-2-enoyl-ACP + proton + Nicotinamide adenine dinucleotide - reduced => 4-methyl-pentanoyl-ACP + Nicotinamide adenine dinucleotide  (cytosol)
   Genes: A1WU_RS09130
   MetaNetX MNXR27719

98. 6-methyl-trans-hept-2-enoyl-ACPNAD+ oxidoreductase (A-specific), EC 1.3.1.9
   6-methyl-trans-hept-2-enoyl-ACP + proton + Nicotinamide adenine dinucleotide - reduced => 6-methyl-heptanoyl-ACP + Nicotinamide adenine dinucleotide  (cytosol)
   Genes: A1WU_RS09130
   MetaNetX MNXR27720

99. 8-methyl-trans-non-2-enoyl-ACPNAD+ oxidoreductase (A-specific), EC 1.3.1.9
   8-methyl-trans-non-2-enoyl-ACP + proton + Nicotinamide adenine dinucleotide - reduced => 8-methyl-nonanoyl-ACP + Nicotinamide adenine dinucleotide  (cytosol)
   Genes: A1WU_RS09130
   MetaNetX MNXR27721

100. 3-hydroxyacyl-CoA dehydratase (3-hydroxyisobutyryl-CoA), EC 4.2.1.17
   2-Methylprop-2-enoyl-CoA + Water => (S)-3-Hydroxyisobutyryl-CoA  (cytosol)
   Genes: A1WU_RS18690 or A1WU_RS03645
   MetaNetX MNXR32870

101. 2-Methylprop-2-enoyl-CoA (2-Methylbut-2-enoyl-CoA), EC 4.2.1.17
   2-methylcrotonoyl-CoA(4-) + Water <=> (2S,3S)-3-hydroxy-2-methylbutanoyl-CoA(4-)  (cytosol)
   Genes: A1WU_RS18690 or A1WU_RS03645
   MetaNetX MNXR1873

102. 3-hydroxyacyl-CoA dehydrogenase (2-Methylacetoacetyl-CoA), EC 1.1.1.35
   (2S,3S)-3-hydroxy-2-methylbutanoyl-CoA(4-) + Nicotinamide adenine dinucleotide <=> 2-methylacetoacetyl-CoA(4-) + proton + Nicotinamide adenine dinucleotide - reduced  (cytosol)
   Genes: (unknown gene and (A1WU_RS18690 or A1WU_RS03645)) or (A1WU_RS18690 or A1WU_RS03645)
   MetaNetX MNXR2909

103. Fatty-Acid- Coenzyme A Ligase (Tetradecanoate), EC 6.2.1.3
   ATP + Coenzyme A + tetradecanoate (n-C14:0) => AMP + Diphosphate + Tetradecanoyl-CoA (n-C14:0CoA)  (cytosol)
   Genes: A1WU_RS06600 or WP_001295492.1

104. C160 Fatty Acid Activation, EC 6.2.1.3
   ATP + Coenzyme A + Hexadecanoate (n-C16:0) => AMP + Palmitoyl-CoA (n-C16:0CoA) + Diphosphate  (cytosol)
   Genes: WP_001295492.1 or A1WU_RS06600

105. Fatty-Acid- Coenzyme A Ligase (Hexadecenoate)
   ATP + Coenzyme A + Hexadecenoate (n-C16:1) <=> AMP + Hexadecenoyl-CoA (n-C16:1CoA) + Diphosphate  (cytosol)
   Genes: A1WU_RS06600 or WP_001295492.1
   MetaNetX MNXR99156

106. C180 Fatty Acid Activation, EC 6.2.1.3
   ATP + Coenzyme A + octadecanoate (n-C18:0) => AMP + Diphosphate + Stearoyl-CoA (n-C18:0CoA)  (cytosol)
   Genes: WP_001295492.1 or A1WU_RS06600

107. C181 Fatty Acid Activation, EC 6.2.1.3
   ATP + Coenzyme A + octadecenoate (n-C18:1) => AMP + Octadecenoyl-CoA (n-C18:1CoA) + Diphosphate  (cytosol)
   Genes: A1WU_RS06600 or WP_001295492.1

108. fatty-acid--CoA ligase (ANTEISO15), EC 6.2.1.3
   ATP + Coenzyme A + Fatty acid (Anteiso-C15:0) <=> fa4coa,Anteiso-C15:0 CoA Anteisopentadecanoyl-CoA + AMP + Diphosphate  (cytosol)
   Genes: WP_001295492.1 or A1WU_RS06600
   MetaNetX MNXR27602

109. fatty-acid--CoA ligase (ANTEISO17), EC 6.2.1.3
   ATP + Coenzyme A + Fatty acid (Anteiso-C17:0) <=> fa12coa,Anteiso-C17:0 CoA Anteisoheptadecanoyl-CoA + AMP + Diphosphate  (cytosol)
   Genes: A1WU_RS06600 or WP_001295492.1
   MetaNetX MNXR27605

110. fatty-acid--CoA ligase (ISO14), EC 6.2.1.3
   ATP + Coenzyme A + Fatty acid (Iso-C14:0) <=> AMP + fa1coa,Iso-C14:0 CoA Isotetradecanoyl-CoA + Diphosphate  (cytosol)
   Genes: WP_001295492.1 or A1WU_RS06600
   MetaNetX MNXR27601

111. fatty-acid--CoA ligase (ISO15), EC 6.2.1.3
   ATP + Coenzyme A + Fatty acid (Iso-C15:0) <=> AMP + fa3coa,Iso-C15:0 CoA Isopentadecanoyl-CoA + Diphosphate  (cytosol)
   Genes: A1WU_RS06600 or WP_001295492.1
   MetaNetX MNXR27603

112. fatty-acid--CoA ligase (ISO16), EC 6.2.1.3
   ATP + Coenzyme A + Fatty acid (iso-C16:0) <=> AMP + fa6coa,Iso-C16:0 CoA Isohexadecanoyl-CoA + Diphosphate  (cytosol)
   Genes: A1WU_RS06600 or WP_001295492.1
   MetaNetX MNXR27604

113. fatty-acid--CoA ligase (ISO17), EC 6.2.1.3
   ATP + Coenzyme A + Fatty acid (Iso-C17:0) <=> AMP + fa11coa, Iso-C17:0 CoA Isoheptadecanoyl-CoA + Diphosphate  (cytosol)
   Genes: A1WU_RS06600 or WP_001295492.1
   MetaNetX MNXR27606

114. 3-hydroxyacyl-CoA dehydrogenase (acetoacetyl-CoA), EC 1.1.1.35
   Acetoacetyl-CoA + proton + Nicotinamide adenine dinucleotide - reduced <=> (S)-3-hydroxybutanoyl-CoA(4-) + Nicotinamide adenine dinucleotide  (cytosol)
   Genes: (unknown gene and (A1WU_RS03645 or A1WU_RS18690)) or (A1WU_RS18690 or A1WU_RS03645)
   MetaNetX MNXR2899

115. 3-hydroxyacyl-CoA dehydratase (3-hydroxybutanoyl-CoA), EC 4.2.1.17
   (S)-3-hydroxybutanoyl-CoA(4-) <=> crotonoyl-CoA(4-) + Water  (cytosol)
   Genes: A1WU_RS18690 or A1WU_RS03645
   MetaNetX MNXR1863

116. 3-hydroxyacyl-CoA dehydrogenase (3-oxohexanoyl-CoA), EC 1.1.1.35
   3-Oxohexanoyl-CoA + proton + Nicotinamide adenine dinucleotide - reduced <=> (S)-3-Hydroxyhexanoyl-CoA + Nicotinamide adenine dinucleotide  (cytosol)
   Genes: ((A1WU_RS18690 or A1WU_RS03645) and unknown gene) or (A1WU_RS03645 or A1WU_RS18690)
   MetaNetX MNXR2901

117. 3-hydroxyacyl-CoA dehydrogenase (3-oxooctanoyl-CoA), EC 1.1.1.35
   3-Oxooctanoyl-CoA + proton + Nicotinamide adenine dinucleotide - reduced <=> (S)-3-Hydroxyoctanoyl-CoA + Nicotinamide adenine dinucleotide  (cytosol)
   Genes: (unknown gene and (A1WU_RS18690 or A1WU_RS03645)) or (A1WU_RS18690 or A1WU_RS03645)
   MetaNetX MNXR2902

118. 3-hydroxyacyl-CoA dehydratase (3-hydroxyoctanoyl-CoA), EC 4.2.1.17
   (S)-3-Hydroxyoctanoyl-CoA <=> Water + trans-Oct-2-enoyl-CoA  (cytosol)
   Genes: A1WU_RS18690 or A1WU_RS03645
   MetaNetX MNXR1867

119. 3-hydroxyacyl-CoA dehydrogenase (3-oxodecanoyl-CoA), EC 1.1.1.35
   3-Oxodecanoyl-CoA + proton + Nicotinamide adenine dinucleotide - reduced <=> (S)-3-Hydroxydecanoyl-CoA + Nicotinamide adenine dinucleotide  (cytosol)
   Genes: (unknown gene and (A1WU_RS18690 or A1WU_RS03645)) or (A1WU_RS18690 or A1WU_RS03645)
   MetaNetX MNXR2903

120. 3-hydroxyacyl-CoA dehydratase (3-hydroxydecanoyl-CoA), EC 4.2.1.17
   (S)-3-Hydroxydecanoyl-CoA <=> trans-Dec-2-enoyl-CoA + Water  (cytosol)
   Genes: A1WU_RS18690 or A1WU_RS03645
   MetaNetX MNXR1868

121. 3-hydroxyacyl-CoA dehydrogenase (3-oxododecanoyl-CoA), EC 1.1.1.35
   3-Oxododecanoyl-CoA + proton + Nicotinamide adenine dinucleotide - reduced <=> (S)-3-Hydroxydodecanoyl-CoA + Nicotinamide adenine dinucleotide  (cytosol)
   Genes: (unknown gene and (A1WU_RS03645 or A1WU_RS18690)) or (A1WU_RS18690 or A1WU_RS03645)
   MetaNetX MNXR2904

122. 3-hydroxyacyl-CoA dehydratase (3-hydroxydodecanoyl-CoA), EC 4.2.1.17
   (S)-3-Hydroxydodecanoyl-CoA <=> trans-Dodec-2-enoyl-CoA + Water  (cytosol)
   Genes: A1WU_RS03645 or A1WU_RS18690
   MetaNetX MNXR1869

123. 3-hydroxyacyl-CoA dehydrogenase (3-oxotetradecanoyl-CoA), EC 1.1.1.35
   3-Oxotetradecanoyl-CoA + proton + Nicotinamide adenine dinucleotide - reduced <=> (S)-3-Hydroxytetradecanoyl-CoA + Nicotinamide adenine dinucleotide  (cytosol)
   Genes: ((A1WU_RS03645 or A1WU_RS18690) and unknown gene) or (A1WU_RS18690 or A1WU_RS03645)
   MetaNetX MNXR2905

124. 3-hydroxyacyl-CoA dehydratase (3-hydroxytetradecanoyl-CoA), EC 4.2.1.17
   (S)-3-Hydroxytetradecanoyl-CoA <=> Water + trans-Tetradec-2-enoyl-CoA  (cytosol)
   Genes: A1WU_RS03645 or A1WU_RS18690
   MetaNetX MNXR1870

125. 3-hydroxyacyl-CoA dehydrogenase (3-oxohexadecanoyl-CoA), EC 1.1.1.35
   3-oxopalmitoyl-CoA(4-) + proton + Nicotinamide adenine dinucleotide - reduced <=> (S)-3-Hydroxyhexadecanoyl-CoA + Nicotinamide adenine dinucleotide  (cytosol)
   Genes: (unknown gene and (A1WU_RS03645 or A1WU_RS18690)) or (A1WU_RS03645 or A1WU_RS18690)
   MetaNetX MNXR2906

126. 3-hydroxyacyl-CoA dehydratase (3-hydroxyhexadecanoyl-CoA), EC 4.2.1.17
   (S)-3-Hydroxyhexadecanoyl-CoA <=> Water + trans-Hexadec-2-enoyl-CoA  (cytosol)
   Genes: A1WU_RS18690 or A1WU_RS03645
   MetaNetX MNXR1871

127. 3-hydroxyadipyl-CoA dehydrogenase (NADH), EC 1.1.1.35
   (3S)-3-Hydroxyadipyl-CoA + Nicotinamide adenine dinucleotide => proton + Nicotinamide adenine dinucleotide - reduced + 3-Oxoadipyl-CoA  (cytosol)
   Genes: (unknown gene and (A1WU_RS18690 or A1WU_RS03645)) or (A1WU_RS03645 or A1WU_RS18690)
   MetaNetX MNXR60328

128. Palmitoyl Coenzyme A Hydrolase
   docosanoylcoa + Water <=> Coenzyme A + Behenic acid + proton  (cytosol)
   Genes: A1WU_RS13905 or A1WU_RS04835
   MetaNetX MNXR103463

129. Palmitoyl Coenzyme A Hydrolase, EC 3.1.2.2
   Water + tetracosanoyl-CoA (n-C24:0CoA) <=> Coenzyme A + proton + lignocerate  (cytosol)
   Genes: A1WU_RS04835 or A1WU_RS13905

130. RE3237
   Water + nervonyl coenzyme A <=> Coenzyme A + proton + nervonate  (cytosol)
   Genes: A1WU_RS04835 or A1WU_RS13905
   MetaNetX MNXR103843

131. RE3238
   11-cis-eicosenoyl-CoA + Water <=> Eicosenoic acid + Coenzyme A + proton  (cytosol)
   Genes: A1WU_RS13905 or A1WU_RS04835
   MetaNetX MNXR103844

132. RE3239
   cis-13-docosenoyl-CoA + Water <=> Coenzyme A + docosenoic acid (C22:1) + proton  (cytosol)
   Genes: A1WU_RS13905 or A1WU_RS04835
   MetaNetX MNXR103845